Pentose phosphate pathway in Dehalococcoides mccartyi DCMB5
Subsystem of Path2Models BMID000000142262, a genome-scale metabolic model of Dehalococcoides mccartyi DCMB5. It holds 14 reactions and 9 genes.
The model assigns no subsystems; reactions are grouped by the KEGG pathway of their KEGG reaction, so a group may be only a fragment of its pathway. Arrows are two-way because the pipeline did not curate directions.

reaction | equation | compartment | EC | gene rule | PMID
D-fructose-1,6-bisphosphate D-glyceraldehyde-3-phosphate-lyase (glycerone-phosphate-forming) | D-fructofuranose 1,6-bisphosphate(4-) <=> D-glyceraldehyde 3-phosphate + glycerone phosphate | intracellular | 4.1.2.13 | dcmb_1087 | -
Sedoheptulose-7-phosphate:D-glyceraldehyde-3-phosphate glycolaldehyde transferase | sedoheptulose 7-phosphate(2-) + D-glyceraldehyde 3-phosphate <=> D-xylulose 5-phosphate(2-) + D-ribose 5-phosphate | intracellular | 2.2.1.1 | dcmb_648 | -
ATP:D-ribose-5-phosphate diphosphotransferase | H(+) + AMP + 5-phosphoribosyl diphosphate <=> ATP + D-ribose 5-phosphate | intracellular | 2.7.6.1 | dcmb_447 | -
ATP:D-ribose 5-phosphotransferase | H(+) + ADP + D-ribose 5-phosphate <=> ATP + beta-D-ribose | intracellular | 2.7.1.15 | dcmb_679 | -
D-ribose-5-phosphate aldose-ketose-isomerase | D-ribulose 5-phosphate(2-) <=> D-ribose 5-phosphate | intracellular | 5.3.1.20, 5.3.1.6 | dcmb_647 | -
D-Ribulose-5-phosphate 3-epimerase | D-xylulose 5-phosphate(2-) <=> D-ribulose 5-phosphate(2-) | intracellular | 5.1.3.1 | dcmb_646 | -
D-Fructose 6-phosphate:D-glyceraldehyde-3-phosphate glycolaldehyde transferase | D-xylulose 5-phosphate(2-) + D-erythrose 4-phosphate(2-) <=> D-glyceraldehyde 3-phosphate + beta-D-fructofuranose 6-phosphate(2-) | intracellular | 2.2.1.1 | dcmb_648 | -
sedoheptulose-7-phosphate:D-glyceraldehyde-3-phosphate glyceronetransferase | D-erythrose 4-phosphate(2-) + beta-D-fructofuranose 6-phosphate(2-) <=> sedoheptulose 7-phosphate(2-) + D-glyceraldehyde 3-phosphate | intracellular | 2.2.1.2 | dcmb_1267 | -
ATP:D-fructose-6-phosphate 1-phosphotransferase | H(+) + D-fructofuranose 1,6-bisphosphate(4-) + ADP <=> ATP + beta-D-fructofuranose 6-phosphate(2-) | intracellular | 2.7.1.11 | dcmb_1205 or dcmb_1087 | -
D-Fructose-1,6-bisphosphate 1-phosphohydrolase | H2O + D-fructofuranose 1,6-bisphosphate(4-) <=> beta-D-fructofuranose 6-phosphate(2-) + phosphate | intracellular | 3.1.3.11 | dcmb_1087 or dcmb_1205 | -
alpha-D-Glucose 6-phosphate ketol-isomerase | beta-D-fructofuranose 6-phosphate(2-) <=> alpha-D-glucose 6-phosphate(2-) | intracellular | 5.3.1.9 | dcmb_518 | -
alpha-D-Glucose 6-phosphate ketol-isomerase | alpha-D-glucose 6-phosphate(2-) <=> beta-D-glucose 6-phosphate(2-) | intracellular | 5.1.3.15, 5.3.1.9 | dcmb_518 | -
ADP:D-fructose-6-phosphate 1-phosphotransferase | H(+) + AMP + D-fructofuranose 1,6-bisphosphate(4-) <=> ADP + beta-D-fructofuranose 6-phosphate(2-) | intracellular | 2.7.1.146 | dcmb_1087 or dcmb_1205 | -
R02750 | H(+) + 2-deoxy-D-ribofuranose 5-phosphate(2-) + ADP <=> ATP + Deoxyribose | intracellular | 2.7.1.15 | dcmb_679 | -